378_genome (pavan-kumar-s/community_modelling): EXC-STARCH-N27
Organism: an organism or community that the file does not name
17 reactions and 25 genes.

- H2O + ATP → H+ + ADP + Phosphate in the cytosol. ATP phosphohydrolase (protein-secreting) (EC 7.6.2.2, 3.6.3.44), encoded by (NODE_1_626098_627843 or NODE_4_107626_106124) and NODE_1_565489_563963 and NODE_1_334887_333607 and (NODE_1_627863_629176 or NODE_4_112250_110745) and (NODE_1_189017_190075 or NODE_4_106073_105225) and NODE_1_629191_629769 and NODE_1_624624_625211 and (NODE_1_658238_661069 or NODE_3_891968_889176) and NODE_1_2500518_2501261 and (NODE_1_2154787_2152961 or NODE_1_1754263_1753085 or NODE_1_1065378_1066868 or NODE_2_192741_191950 or NODE_2_969866_972028 or NODE_2_657953_660127 or NODE_2_316095_314647 or NODE_3_379641_377452).
- Starch ⇌ Dextrin in the cytosol. alpha-amylase (EC 3.2.1.1), encoded by NODE_1_667045_668589 or NODE_1_666876_665230.
- 4 H2O + starch (n=27, 3xalpha1-6, 23xalpha1-4)-e0 → 4 Maltose + starch (n=19, 3xalpha1-6, 15xalpha1-4)-e0 in the extracellular space. beta-amylase (exo, acting on 4 maltose residues at non-reducing end) (EC 3.2.1.2), no gene assigned.
- H2O [cytosol] + ATP [cytosol] + Maltose [extracellular space] → H+ [cytosol] + Maltose [cytosol] + ADP [cytosol] + Phosphate [cytosol]. Maltose-ABC transport (EC 7.5.2.1, 3.6.3.19), encoded by NODE_1_189017_190075.
- 3 H2O + starch (n=19, 3xalpha1-6, 15xalpha1-4)-e0 → 2 D-Glucose + Maltohexaose-e0 + Maltoundecaose-e0 in the extracellular space. Pullulanase (exo, acting on n19-Starch with 3 alpha1-4 bonds) (EC 3.2.1.41, 3.2.1.69), encoded by NODE_1_409782_411686.
- 5 H2O + Maltoundecaose-e0 → D-Glucose + 5 Maltose in the extracellular space. alpha or beta glcosidase (acting on maltoundecaose) (EC 3.2.1.1), encoded by NODE_1_667045_668589 or NODE_1_666876_665230.
- 10 H2O + Maltoundecaose-e0 → 11 D-Glucose in the extracellular space. gamma-amylase (exo, acting on Maltoundecaose) (EC 3.2.1.3), encoded by NODE_2_587167_589146.
- 2 H2O + Maltohexaose-e0 → 3 Maltose in the extracellular space. alpha or beta glcosidase (acting on maltohexose) (EC 3.2.1.1), encoded by NODE_1_667045_668589 or NODE_1_666876_665230.
- 5 H2O + Maltohexaose-e0 → 6 D-Glucose in the extracellular space. gamma-amylase (exo, acting on Maltohexaose) (EC 3.2.1.3), encoded by NODE_2_587167_589146.
- 18 H2O + starch (n=19, 3xalpha1-6, 15xalpha1-4)-e0 → 19 D-Glucose in the extracellular space. gamma-amylase (exo, acting on n=19 starch) (EC 3.2.1.3), encoded by NODE_2_587167_589146.
- 26 H2O + starch (n=27, 3xalpha1-6, 23xalpha1-4)-e0 → 27 D-Glucose in the extracellular space. gamma-amylase (exo, acting on n=27 starch) (EC 3.2.1.3), encoded by NODE_2_587167_589146.
- 3 H2O + starch (n=27, 3xalpha1-6, 23xalpha1-4)-e0 → 2 Amylotriose + Maltotridecaose-e0 + Maltooctaose-e0 in the extracellular space. Pullulanase (exo, acting on n27-Starch with 3 alpha1-4 bonds) (EC 3.2.1.41, 3.2.1.69), encoded by NODE_1_409782_411686.
- H2O [cytosol] + ATP [cytosol] + Amylotriose [extracellular space] → H+ [cytosol] + ADP [cytosol] + Phosphate [cytosol] + Amylotriose [cytosol]. ATP phosphohydrolase (disaccharide-importing) (EC 7.5.2.1, 3.6.3.19), encoded by NODE_1_189017_190075.
- 3 H2O + Maltooctaose-e0 → 4 Maltose in the extracellular space. alpha or beta glcosidase (acting on maltooctaose) (EC 3.2.1.1), encoded by NODE_1_667045_668589 or NODE_1_666876_665230.
- 7 H2O + Maltooctaose-e0 → 8 D-Glucose in the extracellular space. gamma-amylase (exo, acting on Maltooctaose) (EC 3.2.1.3), encoded by NODE_2_587167_589146.
- 6 H2O + Maltotridecaose-e0 → D-Glucose + 6 Maltose in the extracellular space. alpha or beta glcosidase (acting on maltotridecaose) (EC 3.2.1.1), encoded by NODE_1_667045_668589 or NODE_1_666876_665230.
- 12 H2O + Maltotridecaose-e0 → 13 D-Glucose in the extracellular space. gamma-amylase (exo, acting on maltotridecaose) (EC 3.2.1.3), encoded by NODE_2_587167_589146.